Pyrimidine catabolism in Fusobacterium nucleatum subsp animalis 7 1
Subsystem of AGORA2 Fusobacterium nucleatum subsp animalis 7 1, a genome-scale metabolic model of Fusobacterium nucleatum subsp animalis 7 1, version 2.01. It holds 4 reactions and 5 genes.

1. dCMP deaminase irreversible
   dCMP + H2O + H+ -> dUMP + Ammonium  (cytosol)
   Genes: 457405.3.peg.2075

2. NAD dependent dihydoorotic acid dehydrogenase
   (S)-dihydroorotate + NAD+ -> H+ + NADH + Orotate  (cytosol)
   Genes: 457405.1.1749_11.peg or 457405.1.1750_10.peg

3. DUTP Diphosphatase, EC 3.6.1.-, 3.6.1.23, 3.6.1.9
   dUTP + H2O -> dUMP + H+ + Diphosphate  (cytosol)
   Genes: 457405.3.peg.179
   Rhea 10251; KEGG R02100; MetaNetX MNXR97822

4. P1,P4-Bis(5-nucleosyl)-tetraphosphate nucleotidohydrolase, EC 3.6.1.17
   H2O + P1,P4-Bis(5-uridyl) tetraphosphate; UppppU <-> 2 H+ + UMP + UTP  (cytosol)
   Genes: 457405.3.peg.2098
   MetaNetX MNXR73713

Genes: 457405.3.peg.2075, 457405.1.1749_11.peg, 457405.1.1750_10.peg, 457405.3.peg.179, 457405.3.peg.2098